One subsystem of 1_base (AuReMe/MeneVal), a genome-scale metabolic model of an organism or community that the file does not name: 4 reactions and 4 genes.

1. L-methionine:2-oxo-acid aminotransferase
   L-methionine + a 2-oxo carboxylate <=> 4-(methylsulfanyl)-2-oxobutanoate + a proteinogenic amino acid  (cytosol)
   Genes: c0688

2. Fenton reaction
   Fe2+ + hydrogen peroxide => hydroxyl radical + OH- + Fe3+  (cytosol)

3. RXN-12541
   2 Fe2+ + 2 dioxygen => 2 superoxide + 2 Fe3+  (cytosol)

4. Superoxide dismutase [Cu-Zn] precursor
   2 superoxide + 2 H+ => hydrogen peroxide + dioxygen  (cytosol)
   Genes: (c4859) or (c2050) or (c2038)

Genes: c0688, c4859, c2050, c2038

Subsystem: ethylene biosynthesis III (microbes)